# Microbial metabolism in diverse environments - Telmatocola sphagniphila (part 2 of 2)
KEGG pathway tsph01120
Organism: Telmatocola sphagniphila (Prokaryotes > Bacteria > Planctomycetota > Telmatocola)
The steps and any description are KEGG's general ones. This genome's genes are matched to them by orthology.

Further reactions
  Glycolate <=> Glyoxylate. Glycolate + NAD+ <=> Glyoxylate + NADH + H+ (R00717, EC 1.1.1.26). Catalysed by glyoxylate reductase: KIH39_11255.
  Pyruvate <=> Phosphoenolpyruvate. ATP + Pyruvate <=> ADP + Phosphoenolpyruvate (R00200, EC 2.7.1.40). Catalysed by pyruvate kinase: pyk (KIH39_02920), KIH39_19510.
  Pyruvate <=> Acetyl-CoA. Pyruvate + CoA + NAD+ <=> Acetyl-CoA + CO2 + NADH + H+ (R00209, EC 1.2.1.104). Catalysed by pyruvate dehydrogenase E1 component: aceE (KIH39_12240); dihydrolipoyl dehydrogenase: lpdA (KIH39_12255), lpdA (KIH39_24645); pyruvate dehydrogenase E2 component (dihydrolipoyllysine-residue acetyltransferase): KIH39_12245, KIH39_12955.
  Succinate semialdehyde <=> Succinate. Succinate semialdehyde + NAD+ + H2O <=> Succinate + NADH + H+ (R00713, EC 1.2.1.16). Catalysed by succinate-semialdehyde dehydrogenase / glutarate-semialdehyde dehydrogenase: KIH39_16240.
  Succinate semialdehyde <=> Succinate. Succinate semialdehyde + NADP+ + H2O <=> Succinate + NADPH + H+ (R00714, EC 1.2.1.16, 1.2.1.79). Catalysed by succinate-semialdehyde dehydrogenase / glutarate-semialdehyde dehydrogenase: KIH39_16240.
  L-Glutamate <=> L-Glutamine. 2 L-Glutamate + 2 Oxidized ferredoxin <=> L-Glutamine + 2-Oxoglutarate + 2 Reduced ferredoxin + 2 H+ (R00021, EC 1.4.7.1). Catalysed by glutamate synthase (ferredoxin): KIH39_16360.
  L-Glutamate <=> 2-Oxoglutarate. L-Glutamate + NAD+ + H2O <=> 2-Oxoglutarate + Ammonia + NADH + H+ (R00243, EC 1.4.1.3). Catalysed by glutamate dehydrogenase (NAD(P)+): KIH39_16755.
  2-Oxoglutarate <=> Succinyl-CoA. 2-Oxoglutarate + CoA + NAD+ <=> Succinyl-CoA + CO2 + NADH + H+ (R08549, EC 1.2.1.105). Catalysed by dihydrolipoyl dehydrogenase: lpdA; 2-oxoglutarate dehydrogenase E2 component (dihydrolipoamide succinyltransferase): odhB (KIH39_24640); multifunctional 2-oxoglutarate metabolism enzyme: KIH39_24635.
  4-Aminobutanoate <=> Succinate semialdehyde. 4-Aminobutanoate + 2-Oxoglutarate <=> Succinate semialdehyde + L-Glutamate (R01648, EC 2.6.1.19). Catalysed by 4-aminobutyrate aminotransferase: KIH39_03595.
  L-Glutamate <=> L-Glutamyl-tRNA(Glu). tRNA(Glu) + L-Glutamate + ATP <=> L-Glutamyl-tRNA(Glu) + Diphosphate + AMP (R05578, EC 6.1.1.17, 6.1.1.24). Catalysed by glutamyl-tRNA synthetase: gltX (KIH39_15160), gluQRS (KIH39_17265).
  L-Glutamyl-tRNA(Glu) <=> (S)-4-Amino-5-oxopentanoate. L-Glutamyl-tRNA(Glu) + NADPH + H+ <=> (S)-4-Amino-5-oxopentanoate + tRNA(Glu) + NADP+ (R04109, EC 1.2.1.70). Catalysed by glutamyl-tRNA reductase: hemA (KIH39_00500).
  (S)-4-Amino-5-oxopentanoate <=> 5-Aminolevulinate. 5-Aminolevulinate <=> (S)-4-Amino-5-oxopentanoate (R02272, EC 5.4.3.8). Catalysed by glutamate-1-semialdehyde 2,1-aminomutase: hemL (KIH39_19450), KIH39_21015.
  5-Aminolevulinate <=> Porphobilinogen. 2 5-Aminolevulinate <=> Porphobilinogen + 2 H2O (R00036, EC 4.2.1.24). Catalysed by porphobilinogen synthase: hemB (KIH39_17240).
  Porphobilinogen <=> Hydroxymethylbilane. 4 Porphobilinogen + H2O <=> Hydroxymethylbilane + 4 Ammonia (R00084, EC 2.5.1.61). Catalysed by hydroxymethylbilane synthase: hemC (KIH39_20005).
  Hydroxymethylbilane <=> Uroporphyrinogen III. Hydroxymethylbilane <=> Uroporphyrinogen III + H2O (R03165, EC 4.2.1.75). Catalysed by uroporphyrinogen-III synthase: KIH39_01035; uroporphyrinogen III methyltransferase / synthase: cobA (KIH39_12765).
  Uroporphyrinogen III <=> Precorrin 2. 2 S-Adenosyl-L-methionine + Uroporphyrinogen III <=> 2 S-Adenosyl-L-homocysteine + Precorrin 2 (R03194, EC 2.1.1.107). Catalysed by uroporphyrinogen III methyltransferase / synthase: cobA.
  3-Phospho-D-glycerate <=> 3-Phosphonooxypyruvate. 3-Phospho-D-glycerate + NAD+ <=> 3-Phosphonooxypyruvate + NADH + H+ (R01513, EC 1.1.1.95). Catalysed by D-3-phosphoglycerate dehydrogenase / 2-oxoglutarate reductase: KIH39_02990, serA (KIH39_16795).
  D-Fructose 6-phosphate <=> D-Erythrose 4-phosphate. D-Fructose 6-phosphate + Orthophosphate <=> Acetyl phosphate + D-Erythrose 4-phosphate + H2O (R00761, EC 4.1.2.22). Catalysed by xylulose-5-phosphate/fructose-6-phosphate phosphoketolase: KIH39_09240, KIH39_19500.
  D-Fructose 6-phosphate <=> D-Fructose 1,6-bisphosphate. Diphosphate + D-Fructose 6-phosphate <=> Orthophosphate + D-Fructose 1,6-bisphosphate (R00764, EC 2.7.1.90). Catalysed by ATP-dependent phosphofructokinase / diphosphate-dependent phosphofructokinase: KIH39_26250.
  D-Ribose 5-phosphate <=> 5-Phospho-alpha-D-ribose 1-diphosphate. ATP + D-Ribose 5-phosphate <=> AMP + 5-Phospho-alpha-D-ribose 1-diphosphate (R01049, EC 2.7.6.1). Catalysed by ribose-phosphate pyrophosphokinase: KIH39_19905.
  L-Serine <=> O-Acetyl-L-serine. L-Serine + Acetyl-CoA <=> O-Acetyl-L-serine + CoA (R00586, EC 2.3.1.30). Catalysed by serine O-acetyltransferase: KIH39_04375.
  Hydrogen sulfide + O-Acetyl-L-serine <=> Acetate + L-Cysteine. O-Acetyl-L-serine + Hydrogen sulfide <=> L-Cysteine + Acetate (R00897, EC 2.5.1.47). Catalysed by cysteine synthase: KIH39_16765, cysK (KIH39_19710).
  L-Serine <=> 5,10-Methylenetetrahydromethanopterin. L-Serine + 5,6,7,8-Tetrahydromethanopterin <=> 5,10-Methylenetetrahydromethanopterin + Glycine + H2O (R09099, EC 2.1.2.1). Catalysed by glycine hydroxymethyltransferase: KIH39_04120.
  5,10-Methylenetetrahydromethanopterin <=> 5,10-Methenyltetrahydromethanopterin. 5,10-Methylenetetrahydromethanopterin + NADP+ <=> 5,10-Methenyltetrahydromethanopterin + NADPH (R08059, EC 1.5.1.-). Catalysed by methylenetetrahydrofolate/methylenetetrahydromethanopterin dehydrogenase (NADP+): KIH39_14270.
  2-Phospho-D-glycerate <=> 3-Phospho-D-glycerate (R01518, EC 5.4.2.12). Catalysed by 2,3-bisphosphoglycerate-independent phosphoglycerate mutase: KIH39_02515, KIH39_22160.
  alpha-D-Glucose 6-phosphate <=> beta-D-Fructose 6-phosphate (R02740, EC 5.3.1.9). Catalysed by glucose-6-phosphate isomerase: KIH39_02510, pgi.
  Homogentisate <=> 4-Maleylacetoacetate. Homogentisate + Oxygen <=> 4-Maleylacetoacetate (R02519, EC 1.13.11.5). Catalysed by homogentisate 1,2-dioxygenase: KIH39_07235.
  4-Hydroxybenzoate <=> Phenol. 4-Hydroxybenzoate <=> Phenol + CO2 (R01238, EC 4.1.1.61). Catalysed by flavin prenyltransferase: KIH39_02435.
  3,4-Dihydroxybenzoate <=> 3-Carboxy-cis,cis-muconate. 3,4-Dihydroxybenzoate + Oxygen <=> 3-Carboxy-cis,cis-muconate (R01631, EC 1.13.11.3). Catalysed by protocatechuate 3,4-dioxygenase, beta subunit: KIH39_18930.
  Formate <=> CO2. Formate + NAD+ <=> H+ + CO2 + NADH (R00519, EC 1.17.1.9). Catalysed by formate dehydrogenase beta subunit: KIH39_22420.
  Formylmethanofuran <=> Formate. Formylmethanofuran + H2O <=> Formate + Methanofuran (R08060, EC 1.2.7.12). Catalysed by formylmethanofuran dehydrogenase subunit A: KIH39_13065; formylmethanofuran dehydrogenase subunit B: KIH39_23515; formylmethanofuran dehydrogenase subunit C: KIH39_20975.
  Formaldehyde <=> 5,10-Methylenetetrahydromethanopterin. 5,6,7,8-Tetrahydromethanopterin + Formaldehyde <=> 5,10-Methylenetetrahydromethanopterin + H2O (R08058, EC 4.2.1.147). Catalysed by 5,6,7,8-tetrahydromethanopterin hydro-lyase: KIH39_06790, fae (KIH39_14265).
  L-Aspartate 4-semialdehyde <=> (2S,4S)-4-Hydroxy-2,3,4,5-tetrahydrodipicolinate. L-Aspartate 4-semialdehyde + Pyruvate <=> (2S,4S)-4-Hydroxy-2,3,4,5-tetrahydrodipicolinate + H2O (R10147, EC 4.3.3.7). Catalysed by 4-hydroxy-tetrahydrodipicolinate synthase: dapA (KIH39_13390).
  D-Tagaturonate <=> D-Fructuronate (R11624, EC 5.1.2.7). Catalysed by tagaturonate epimerase: KIH39_05950.
  Urea <=> HCO3- + Ammonia. Urea + 2 H2O <=> HCO3- + 2 Ammonia (R13420, EC 3.5.1.5). Catalysed by urease subunit alpha: ureC (KIH39_09335); urease subunit beta: KIH39_09340; urease subunit gamma: ureA (KIH39_09345).
  Ammonia <=> L-Glutamine. ATP + L-Glutamate + Ammonia <=> ADP + Orthophosphate + L-Glutamine (R00253, EC 6.3.1.2). Catalysed by glutamine synthetase: glnA (KIH39_02860), KIH39_02885.
  Acrylic acid <=> Acrylamide. Acrylic acid + Ammonia <=> Acrylamide + H2O (R05551, EC 3.5.1.4). Catalysed by amidase: KIH39_12085.
  3'-Phosphoadenylyl sulfate <=> Adenylyl sulfate. 3'-Phosphoadenylyl sulfate + H2O <=> Adenylyl sulfate + Orthophosphate (R00508, EC 3.1.3.7). Catalysed by bifunctional oligoribonuclease and PAP phosphatase NrnA: KIH39_14250.
  Thiosulfate <=> Sulfite. Thiosulfate + Cyanide ion <=> Sulfite + Thiocyanate (R01931, EC 2.8.1.1). Catalysed by thiosulfate/3-mercaptopyruvate sulfurtransferase: KIH39_04615; thiosulfate sulfurtransferase: KIH39_01310.
  D-Glucose 1-phosphate <=> UDP-glucose. UTP + D-Glucose 1-phosphate <=> Diphosphate + UDP-glucose (R00289, EC 2.7.7.9). Catalysed by UTP--glucose-1-phosphate uridylyltransferase: KIH39_24135.
  UDP-glucose <=> UDP-glucuronate. UDP-glucose + H2O + 2 NAD+ <=> UDP-glucuronate + 2 NADH + 2 H+ (R00286, EC 1.1.1.22). Catalysed by UDPglucose 6-dehydrogenase: KIH39_24230.
  Ethanol <=> Acetaldehyde. Ethanol + NADP+ <=> Acetaldehyde + NADPH + H+ (R00746, EC 1.1.1.2). Catalysed by alcohol/geraniol dehydrogenase (NADP+): KIH39_23600; alcohol dehydrogenase (NADP+): KIH39_00310, KIH39_14020.
  Ethanol <=> Acetaldehyde. Ethanol + NAD+ <=> Acetaldehyde + NADH + H+ (R00754, EC 1.1.1.1). Catalysed by alcohol dehydrogenase, propanol-preferring: KIH39_09030.
  D-Fructose 1-phosphate <=> Glycerone phosphate. D-Fructose 1-phosphate <=> Glycerone phosphate + D-Glyceraldehyde (R02568, EC 4.1.2.13). Catalysed by fructose-bisphosphate aldolase, class I: KIH39_09235, KIH39_14050; fructose-bisphosphate aldolase, class II: fba.
  D-Glucose 1-phosphate <=> alpha-D-Glucose. D-Glucose 1-phosphate + H2O <=> alpha-D-Glucose + Orthophosphate (R00947, EC 3.1.3.10). Catalysed by glucose-1-phosphatase: KIH39_04125.
  alpha-D-Glucose <=> beta-D-Glucose (R01602, EC 5.1.3.3). Catalysed by aldose 1-epimerase: KIH39_07165, KIH39_19455.
  beta-D-Glucose <=> D-Glucono-1,5-lactone. beta-D-Glucose + NAD+ <=> D-Glucono-1,5-lactone + NADH + H+ (R01520, EC 1.1.1.47). Catalysed by glucose 1-dehydrogenase: KIH39_11495, KIH39_24935.
  D-Glucono-1,5-lactone <=> D-Gluconic acid. D-Glucono-1,5-lactone + H2O <=> D-Gluconic acid (R01519, EC 3.1.1.17). Catalysed by gluconolactonase: KIH39_06230, KIH39_21710, KIH39_26095.
  beta-D-Glucose <=> D-Glucono-1,5-lactone. beta-D-Glucose + NADP+ <=> D-Glucono-1,5-lactone + NADPH + H+ (R01521, EC 1.1.1.47). Catalysed by glucose 1-dehydrogenase: KIH39_11495, KIH39_24935.
  beta-D-Glucose <=> beta-D-Glucose 6-phosphate. ATP + beta-D-Glucose <=> ADP + beta-D-Glucose 6-phosphate (R01600, EC 2.7.1.2). Catalysed by glucokinase: KIH39_00575, KIH39_02485, KIH39_03790.
  alpha-D-Glucose <=> alpha-D-Glucose 6-phosphate. ATP + alpha-D-Glucose <=> ADP + alpha-D-Glucose 6-phosphate (R01786, EC 2.7.1.2). Catalysed by glucokinase: KIH39_00575, KIH39_02485, KIH39_03790.
  D-Glucose 1-phosphate <=> alpha-D-Glucose 6-phosphate (R00959, EC 5.4.2.2). Catalysed by phosphoglucomutase: KIH39_20965.
  myo-Inositol <=> 2,4,6/3,5-Pentahydroxycyclohexanone. myo-Inositol + NAD+ <=> 2,4,6/3,5-Pentahydroxycyclohexanone + NADH + H+ (R01183, EC 1.1.1.18). Catalysed by myo-inositol 2-dehydrogenase / D-chiro-inositol 1-dehydrogenase: KIH39_19990.
  D-Glucuronate <=> D-Fructuronate (R01482, EC 5.3.1.12). Catalysed by glucuronate isomerase: KIH39_11330.
  Pyridoxamine <=> Pyridoxal. Pyridoxamine + H2O + Oxygen <=> Pyridoxal + Ammonia + Hydrogen peroxide (R01710, EC 1.4.3.5). Catalysed by pyridoxamine 5'-phosphate oxidase: pdxH (KIH39_16785).
  Pyridoxine <=> Pyridoxal. Pyridoxine + Oxygen <=> Pyridoxal + Hydrogen peroxide (R01711, EC 1.4.3.5). Catalysed by pyridoxamine 5'-phosphate oxidase: pdxH.
  O-Phospho-L-homoserine <=> L-Threonine. O-Phospho-L-homoserine + H2O <=> L-Threonine + Orthophosphate (R01466, EC 4.2.3.1). Catalysed by threonine synthase: thrC (KIH39_06770), KIH39_21785, KIH39_25600.
  L-Threonine <=> Glycine. L-Threonine <=> Glycine + Acetaldehyde (R00751, EC 4.1.2.48). Catalysed by threonine aldolase: KIH39_05630.
  L-Homoserine <=> L-Aspartate 4-semialdehyde. L-Homoserine + NAD+ <=> L-Aspartate 4-semialdehyde + NADH + H+ (R01773, EC 1.1.1.3). Catalysed by homoserine dehydrogenase: KIH39_19865.
  L-Homoserine <=> L-Aspartate 4-semialdehyde. L-Homoserine + NADP+ <=> L-Aspartate 4-semialdehyde + NADPH + H+ (R01775, EC 1.1.1.3). Catalysed by homoserine dehydrogenase: KIH39_19865.
  2-Dehydro-3-deoxy-L-rhamnonate <=> 2,4-Diketo-3-deoxy-L-fuconate. 2-Dehydro-3-deoxy-L-rhamnonate + NAD+ <=> 2,4-Diketo-3-deoxy-L-fuconate + NADH + H+ (R11339, EC 1.1.1.401). Catalysed by 2-dehydro-3-deoxy-L-rhamnonate dehydrogenase (NAD+): KIH39_25055.
  epsilon-Caprolactone <=> 6-Hydroxyhexanoic acid. epsilon-Caprolactone + H2O <=> 6-Hydroxyhexanoic acid (R03751, EC 3.1.1.17). Catalysed by gluconolactonase: KIH39_06230, KIH39_21710, KIH39_26095.
  LL-2,6-Diaminoheptanedioate <=> meso-2,6-Diaminoheptanedioate (R02735, EC 5.1.1.7). Catalysed by diaminopimelate epimerase: KIH39_05345.
  meso-2,6-Diaminoheptanedioate <=> L-Lysine. meso-2,6-Diaminoheptanedioate <=> L-Lysine + CO2 (R00451, EC 4.1.1.20). Catalysed by diaminopimelate decarboxylase: lysA (KIH39_07270).
  D-Allose 6-phosphate <=> D-Allulose 6-phosphate (R09030, EC 5.3.1.6). Catalysed by ribose 5-phosphate isomerase B: KIH39_09295, rpiB.
  Geraniol <=> Geranial. Geraniol + NADP+ <=> Geranial + NADPH + H+ (R03581, EC 1.1.1.183). Catalysed by alcohol/geraniol dehydrogenase (NADP+): KIH39_23600.
  2,3,4,5-Tetrahydrodipicolinate <=> (2S,4S)-4-Hydroxy-2,3,4,5-tetrahydrodipicolinate. 2,3,4,5-Tetrahydrodipicolinate + NAD+ + H2O <=> (2S,4S)-4-Hydroxy-2,3,4,5-tetrahydrodipicolinate + NADH + H+ (R04198, EC 1.17.1.8). Catalysed by 4-hydroxy-tetrahydrodipicolinate reductase: dapB (KIH39_06775).
  2,3,4,5-Tetrahydrodipicolinate <=> (2S,4S)-4-Hydroxy-2,3,4,5-tetrahydrodipicolinate. 2,3,4,5-Tetrahydrodipicolinate + NADP+ + H2O <=> (2S,4S)-4-Hydroxy-2,3,4,5-tetrahydrodipicolinate + NADPH + H+ (R04199, EC 1.17.1.8). Catalysed by 4-hydroxy-tetrahydrodipicolinate reductase: dapB.
  Protoanemonin <=> cis-Acetylacrylate. Protoanemonin + H2O <=> cis-Acetylacrylate (R05510, EC 3.1.1.45). Catalysed by carboxymethylenebutenolidase: KIH39_15260.
  N-Succinyl-LL-2,6-diaminoheptanedioate <=> N-Succinyl-2-L-amino-6-oxoheptanedioate. N-Succinyl-LL-2,6-diaminoheptanedioate + 2-Oxoglutarate <=> N-Succinyl-2-L-amino-6-oxoheptanedioate + L-Glutamate (R04475, EC 2.6.1.17). Catalysed by acetylornithine/N-succinyldiaminopimelate aminotransferase: KIH39_12380.
  cis-4-Carboxymethylenebut-2-en-4-olide <=> 2-Maleylacetate. cis-4-Carboxymethylenebut-2-en-4-olide + H2O <=> 2-Maleylacetate (R03893, EC 3.1.1.45). Catalysed by carboxymethylenebutenolidase: KIH39_15260.
  Chloroacetaldehyde <=> Chloroacetic acid. Chloroacetaldehyde + NAD+ + H2O <=> Chloroacetic acid + NADH + H+ (R05286, EC 1.2.1.3). Catalysed by aldehyde dehydrogenase (NAD+): KIH39_03590, KIH39_13395.
  trans-3-Chloro-2-propene-1-ol <=> trans-3-Chloroallyl aldehyde. trans-3-Chloro-2-propene-1-ol + NAD+ <=> trans-3-Chloroallyl aldehyde + NADH + H+ (R05233, EC 1.1.1.1). Catalysed by alcohol dehydrogenase, propanol-preferring: KIH39_09030.
  trans-3-Chloroallyl aldehyde <=> trans-3-Chloroacrylic acid. trans-3-Chloroallyl aldehyde + H2O <=> trans-3-Chloroacrylic acid + 2 H+ (R05237, EC 1.2.1.3). Catalysed by aldehyde dehydrogenase (NAD+): KIH39_03590, KIH39_13395.
  cis-3-Chloro-2-propene-1-ol <=> cis-3-Chloroallyl aldehyde. cis-3-Chloro-2-propene-1-ol + NAD+ <=> cis-3-Chloroallyl aldehyde + NADH + H+ (R05234, EC 1.1.1.1). Catalysed by alcohol dehydrogenase, propanol-preferring: KIH39_09030.
  cis-3-Chloroallyl aldehyde <=> cis-3-Chloroacrylic acid. cis-3-Chloroallyl aldehyde + H2O <=> cis-3-Chloroacrylic acid + 2 H+ (R05238, EC 1.2.1.3). Catalysed by aldehyde dehydrogenase (NAD+): KIH39_03590, KIH39_13395.
  cis-2-Chloro-4-carboxymethylenebut-2-en-1,4-olide <=> 2-Chloromaleylacetate. cis-2-Chloro-4-carboxymethylenebut-2-en-1,4-olide + H2O <=> 2-Chloromaleylacetate (R05511, EC 3.1.1.45). Catalysed by carboxymethylenebutenolidase: KIH39_15260.
  trans-4-Carboxymethylenebut-2-en-4-olide <=> 2-Maleylacetate. trans-4-Carboxymethylenebut-2-en-4-olide + H2O <=> 2-Maleylacetate (R06838, EC 3.1.1.45). Catalysed by carboxymethylenebutenolidase: KIH39_15260.
  2,5-Dichloro-carboxymethylenebut-2-en-4-olide <=> 2,5-Dichloro-4-oxohex-2-enedioate. 2,5-Dichloro-carboxymethylenebut-2-en-4-olide + H2O <=> 2,5-Dichloro-4-oxohex-2-enedioate (R06835, EC 3.1.1.45). Catalysed by carboxymethylenebutenolidase: KIH39_15260.
  1-Hydroxymethylnaphthalene <=> 1-Naphthaldehyde. 1-Hydroxymethylnaphthalene + NAD+ <=> 1-Naphthaldehyde + NADH + H+ (R06917, EC 1.1.1.1). Catalysed by alcohol dehydrogenase, propanol-preferring: KIH39_09030.
  (2-Naphthyl)methanol <=> 2-Naphthaldehyde. (2-Naphthyl)methanol + NAD+ <=> 2-Naphthaldehyde + NADH + H+ (R06927, EC 1.1.1.1). Catalysed by alcohol dehydrogenase, propanol-preferring: KIH39_09030.
  2-Phenylacetamide <=> Phenylacetic acid. 2-Phenylacetamide + H2O <=> Phenylacetic acid + Ammonia (R02540, EC 3.5.1.4). Catalysed by amidase: KIH39_12085.
  Benzamide <=> Benzoate. Benzamide + H2O <=> Benzoate + Ammonia (R05590, EC 3.5.1.4). Catalysed by amidase: KIH39_12085.
  Nerol <=> cis-Citral. Nerol + NADP+ <=> cis-Citral + NADPH + H+ (R08083, EC 1.1.1.183). Catalysed by alcohol/geraniol dehydrogenase (NADP+): KIH39_23600.
  5-Fluoromuconolactone <=> 2-Maleylacetate. 5-Fluoromuconolactone + H2O <=> 2-Maleylacetate + Hydrofluoric acid (R08120, EC 3.1.1.45). Catalysed by carboxymethylenebutenolidase: KIH39_15260.
  4-Fluoromuconolactone <=> 2-Maleylacetate. 4-Fluoromuconolactone + H2O <=> 2-Maleylacetate + Hydrofluoric acid (R08121, EC 3.1.1.45). Catalysed by carboxymethylenebutenolidase: KIH39_15260.
  2,3,5-Trichlorodienelactone <=> 2,3,5-Trichloromaleylacetate. 2,3,5-Trichlorodienelactone + H2O <=> 2,3,5-Trichloromaleylacetate (R09136, EC 3.1.1.45). Catalysed by carboxymethylenebutenolidase: KIH39_15260.
  3-Chloro-2-methyldienelactone <=> 3-Chloro-2-methylmaleylacetate. 3-Chloro-2-methyldienelactone + H2O <=> 3-Chloro-2-methylmaleylacetate (R09220, EC 3.1.1.45). Catalysed by carboxymethylenebutenolidase: KIH39_15260.
  2-Chloro-5-methyl-cis-dienelactone <=> 2-Chloro-5-methylmaleylacetate. 2-Chloro-5-methyl-cis-dienelactone + H2O <=> 2-Chloro-5-methylmaleylacetate (R09222, EC 3.1.1.45). Catalysed by carboxymethylenebutenolidase: KIH39_15260.
  1D-chiro-Inositol <=> 1-Keto-D-chiro-inositol. 1D-chiro-Inositol + NAD+ <=> 1-Keto-D-chiro-inositol + NADH + H+ (R09951, EC 1.1.1.369). Catalysed by myo-inositol 2-dehydrogenase / D-chiro-inositol 1-dehydrogenase: KIH39_19990.
  1-Keto-D-chiro-inositol <=> 2,4,6/3,5-Pentahydroxycyclohexanone (R09952, EC 5.3.99.11). Catalysed by 2-keto-myo-inositol isomerase: KIH39_04985, KIH39_24290.

Other genes on the map
  KIH39_22170: 2Fe-2S iron-sulfur cluster binding domain-containing protein [K04755]
  KIH39_16460: LLM class flavin-dependent oxidoreductase [K17228; EC 1.14.14.35]

Modules complete in this genome
  Pentose phosphate pathway (Pentose phosphate cycle) (M00004)
  Pentose phosphate pathway, oxidative phase, glucose-6P => ribulose-5P (M00006)
  Pentose phosphate pathway, non-oxidative phase, fructose-6P => ribose-5P (M00007)
  Assimilatory sulfate reduction, sulfate => H2S (M00176)
  Methylcitrate cycle (M00982)
